553190.4 (emmamglass/PATHGENN): Methane metabolism
Organism: Gardnerella vaginalis 409-05
3 reactions and 3 genes.
The model file names no subsystems; reactions are grouped by the subsystem or pathway that their identifiers have in BiGG, VMH, KEGG or MetaCyc, so a group may be only a fragment of its pathway.
The model names genes by KEGG entries, such as emt:CPZ25_004365. These are probably homologs, not this organism's own genes.

- H4MPT + L-Serine ⇌ 5,10-Methylenetetrahydromethanopterin + H2O + Glycine in the cytosol. 5,10-methylenetetrahydromethanopterin:glycine hydroxymethyltransferase (EC 2.1.2.-, 2.1.2.1), encoded by emt:CPZ25_004365.
- Glycerone-phosphate + Glyceraldehyde3-phosphate ⇌ D-fructose-1,6-bisphosphate in the cytosol. Fructose-Bisphosphate Aldolase, Putative (EC 4.1.2.13), encoded by gva:HMPREF0424_0114.
- CO2 + 3 H+ + Reducedferredoxin ⇌ CO + H2O + Oxidizedferredoxin in the cytosol. carbon-monoxide,water:ferredoxin oxidoreductase (EC 1.2.7.4), encoded by cthm:CFE_0172.